methylerythritol phosphate pathway II in an organism or community that the file does not name
Subsystem of MGYG000318321.gff (ParkinsonLab/ChickenGIT_modeling), a genome-scale metabolic model of an organism or community that the file does not name. It holds 13 reactions and 6 genes.

1. CTP: 2-C-Methyl-D-erythritol 4-phosphate cytidylyltransferase, EC 2.7.7.60
   CTP + 2-C-methyl-D-erythritol4-phosphate ⇌ PPi + 4--cytidine5-diphospho-2-C-methyl-D-erythritol  (cytosol)
   Genes: MGYG000318321_10_6786_5698
   KEGG R05633; MetaNetX MNXR96807

2. ATP:4-(Cytidine 5'-diphospho)-2-C-methyl-D-erythritol 2-phosphotransferase, EC 2.7.1.148
   ATP + 4--cytidine5-diphospho-2-C-methyl-D-erythritol → H+ + ADP + 2-phospho-4--cytidine5-diphospho-2-C-methyl-D-erythritol  (cytosol)
   KEGG R05634; MetaNetX MNXR96558

3. 2-Phospho-4-(cytidine 5'-diphospho)-2-C-methyl-D-erythritol CMP-lyase (cyclizing), EC 4.6.1.12
   2-phospho-4--cytidine5-diphospho-2-C-methyl-D-erythritol → CMP + 2-C-methyl-D-erythritol2-4-cyclodiphosphate  (cytosol)
   Genes: MGYG000318321_10_6786_5698
   KEGG R05637; MetaNetX MNXR101424

4. (E)-4-hydroxy-3-methylbut-2-en-1-yl-diphosphate:protein-disulfide, EC 1.17.7.1, 1.17.4.3
   2-C-methyl-D-erythritol2-4-cyclodiphosphate + Protein dithiol → H2O + 1-Hydroxy-2-methyl-2-butenyl 4-diphosphate + Protein disulfide  (cytosol)
   Genes: MGYG000318321_5_72497_73531

5. isopentenyl-diphosphate:NAD(P)+ oxidoreductase, EC 1.17.7.4, 1.17.1.2
   H+ + NADPH + 1-Hydroxy-2-methyl-2-butenyl 4-diphosphate → H2O + NADP + Isopentenyldiphosphate  (cytosol)
   Genes: MGYG000318321_1_23511_22708

6. Isopentenyl-diphosphate delta3-delta2-isomerase, EC 5.3.3.2
   Isopentenyldiphosphate ⇌ DMAPP  (cytosol)
   KEGG R01123; MetaNetX MNXR100796

7. 1-hydroxy-2-methyl-2-(E)-butenyl 4-diphosphate reductase (dmpp), EC 1.17.7.4, 1.17.1.2
   H2O + NAD + DMAPP → H+ + NADH + 1-Hydroxy-2-methyl-2-butenyl 4-diphosphate  (cytosol)
   Genes: MGYG000318321_1_23511_22708

8. dimethyallyl diphosphate:NADP+ oxidoreductase, EC 1.17.7.4, 1.17.1.2
   H+ + NADPH + 1-Hydroxy-2-methyl-2-butenyl 4-diphosphate → H2O + NADP + DMAPP  (cytosol)
   Genes: MGYG000318321_1_23511_22708

9. isopentenyl-diphosphate:NAD+ oxidoreductase, EC 1.17.7.4, 1.17.1.2
   H+ + NADH + 1-Hydroxy-2-methyl-2-butenyl 4-diphosphate → H2O + NAD + Isopentenyldiphosphate  (cytosol)
   Genes: MGYG000318321_1_23511_22708

10. (E)-4-hydroxy-3-methylbut-2-enyl-diphosphate synthase, EC 1.17.7.3
   2 H+ + 2-C-methyl-D-erythritol2-4-cyclodiphosphate + 2 Reducedferredoxin → H2O + 1-Hydroxy-2-methyl-2-butenyl 4-diphosphate + 2 Oxidizedferredoxin  (cytosol)
   Genes: MGYG000318321_5_72500_73534

11. 1-Deoxy-D-xylulose-5-phosphate pyruvate-lyase (carboxylating), EC 2.2.1.7, 4.1.3.37
   Pyruvate + H+ + Glyceraldehyde3-phosphate → CO2 + 1-deoxy-D-xylulose5-phosphate  (cytosol)
   Genes: MGYG000318321_5_94882_96594
   KEGG R05636; MetaNetX MNXR97831

12. 1-Deoxy-D-xylulose-5-phosphate isomeroreductase, EC 1.1.1.267
   NADP + 2-C-methyl-D-erythritol4-phosphate ⇌ H+ + NADPH + 1-deoxy-D-xylulose5-phosphate  (cytosol)
   Genes: MGYG000318321_5_70271_71395
   KEGG R05688; MetaNetX MNXR97830

13. Isopentenyl phosphate isomerase, EC 5.3.3.2
   Isopentenyl phosphate ⇌ DMAP  (cytosol)